KBase model GCF_000835165.1: Amino sugar and nucleotide sugar metabolism
Organism: Corynebacterium marinum DSM 44953
8 reactions and 9 genes.
The model file names no subsystems; reactions are grouped by the subsystem or pathway that their identifiers have in BiGG, VMH, KEGG or MetaCyc, so a group may be only a fragment of its pathway.

- NADP + UDP-MurNAc ⇌ NADPH + H+ + UDP-N-acetylglucosamine enolpyruvate in the cytosol. UDP-N-acetylmuramate:NADP+ oxidoreductase (EC 1.1.1.158, 1.3.1.98), encoded by B840_RS01415. KEGG R03192.
- UDP-N-acetylglucosamine + Phosphoenolpyruvate ⇌ Phosphate + UDP-N-acetylglucosamine enolpyruvate in the cytosol. Phosphoenolpyruvate:UDP-N-acetyl-D-glucosamine 1-carboxyvinyl-transferase (EC 2.5.1.7), encoded by B840_RS10270. KEGG R00660.
- H2O + Chitobiose → 2 N-Acetyl-D-glucosamine in the cytosol. chitobiose N-acetylglucosaminohydrolase (EC 3.2.1.52), encoded by B840_RS11330. KEGG R00022.
- Acetyl-CoA + D-Glucosamine1-phosphate → CoA + H+ + N-Acetyl-D-glucosamine1-phosphate in the cytosol. Acetyl-CoA:D-glucosamine-1-phosphate N-acetyltransferase (EC 2.3.1.157), encoded by B840_RS03715. KEGG R05332.
- UTP + N-Acetyl-D-glucosamine1-phosphate ⇌ PPi + UDP-N-acetylglucosamine in the cytosol. UTP:N-acetyl-alpha-D-glucosamine-1-phosphate uridylyltransferase (EC 2.7.7.23), encoded by B840_RS03715. KEGG R00416.
- UDP-N-acetylglucosamine ⇌ UDP-N-acetyl-D-galactosamine in the cytosol. UDP-N-acetyl-D-glucosamine 4-epimerase (EC 5.1.3.2, 5.1.3.7), encoded by B840_RS07190 and B840_RS04405 and B840_RS01290. KEGG R00418.
- D-Glucosamine1-phosphate ⇌ D-Glucosamine phosphate in the cytosol. D-Glucosamine 1-phosphate 1,6-phosphomutase (EC 5.4.2.10), encoded by B840_RS02070. KEGG R02060.
- H2O + D-Glucosamine phosphate → NH3 + D-fructose-6-phosphate in the cytosol. D-glucosamine-6-phosphate aminohydrolase (ketol isomerizing) (EC 3.5.99.6), encoded by B840_RS10665. KEGG R00765.

Genes: B840_RS07190, B840_RS04405, B840_RS01290, B840_RS10665, B840_RS01415, B840_RS10270, B840_RS11330, B840_RS03715, B840_RS02070